Nitrogen metabolism in an organism or community that the file does not name
Subsystem of Gonzalez2010_N_pharaonis_metabolism (ankueken/concordant_complexes), a genome-scale metabolic model of an organism or community that the file does not name. It holds 3 reactions.
The model file names no subsystems; reactions are grouped by the subsystem or pathway that their identifiers have in BiGG, VMH, KEGG or MetaCyc, so a group may be only a fragment of its pathway.

- Ferrocytochrome c + Nitrite + H+ -> Ferricytochrome c + Nitric oxide + H2O in the intracellular. Ferrocytochrome-c:oxygen oxidoreductase, no gene assigned.
- 6 Reduced ferredoxin + Nitrite + H+ -> 6 Oxidized ferredoxin + NH3 + 2 H2O in the intracellular. Ammonia:ferredoxin oxidoreductase, no gene assigned.
- ATP + Carbamate -> ADP + Carbamoyl phosphate in the intracellular. ATP:carbamate phosphotransferase, no gene assigned.